Phenylobacterium-zucineum (paromita98/RECONSTRUCTION-OF-GENOME-SCALE-METABOLIC-MODEL): D-galacturonate degradation I
Organism: Phenylobacterium zucineum
11 reactions and 3 genes.

1. D-glucuronate aldose-ketose-isomerase (rxn01080_c0), EC 5.3.1.12
   Glucuronate ⇌ D-Fructuronate  (cytosol)
   Genes: NC_011144_1_2804985_2803546

2. D-glucuronate aldose-ketose-isomerase (rxn15213_c0), EC 5.3.1.12
   beta-D-Glucuronic acid ⇌ D-Fructuronate  (cytosol)
   Genes: NC_011144_1_2804985_2803546

3. D-altronate hydro-lyase (2-dehydro-3-deoxy-D-gluconate-forming) (rxn01122_c0), EC 4.2.1.7
   D-Altronate → H2O + 2-keto-3-deoxygluconate  (cytosol)
   Genes: NC_011144_1_2808983_2810431

4. ATP:2-dehydro-3-deoxy-D-gluconate 6-phosphotransferase (rxn01123_c0), EC 2.7.1.178, 2.7.1.45
   ATP + 2-keto-3-deoxygluconate → H+ + ADP + 2-Keto-3-deoxy-6-phosphogluconate  (cytosol)

5. 2-dehydro-3-deoxy-D-gluconate-6-phosphate D-glyceraldehyde-3-phosphate-lyase (rxn03884_c0), EC 4.1.2.55, 4.1.2.14
   2-Keto-3-deoxy-6-phosphogluconate ⇌ Pyruvate + Glyceraldehyde3-phosphate  (cytosol)
   Genes: NC_011144_1_3684055_3683492

6. 2-dehydro-3-deoxy-D-galactonate-6-phosphate D-glyceraldehyde-3-phosphate-lyase (pyruvate-forming) (rxn00783_c0), EC 4.1.2.55, 4.1.2.14
   2-Dehydro-3-deoxy-D-galactonate 6-phosphate ⇌ Pyruvate + Glyceraldehyde3-phosphate  (cytosol)
   Genes: NC_011144_1_3684055_3683492

7. D-4-Hydroxy-2-oxoglutarate glyoxylate-lyase (rxn15044_c0), EC 4.1.2.55, 4.1.2.14
   (2R)-2-hydroxy-4-oxopentanedioate ⇌ Pyruvate + Glyoxalate  (cytosol)
   Genes: NC_011144_1_3684055_3683492

8. ATP:2-dehydro-3-deoxy-D-gluconate 6-phosphotransferase (rxn15220_c0), EC 2.7.1.178, 2.7.1.45
   ATP + 2-keto-3-deoxygluconate → H+ + ADP + 2-Dehydro-3-deoxy-D-galactonate 6-phosphate  (cytosol)

9. D-Galacturonate aldose-ketose-isomerase (rxn01457_c0), EC 5.3.1.12
   D-Galacturonate ⇌ D-Tagaturonate  (cytosol)
   Genes: NC_011144_1_2804985_2803546

10. D-Altronate:NAD+ 3-oxidoreductase (rxn01857_c0), EC 1.1.1.58
   NAD + D-Altronate ⇌ H+ + NADH + D-Tagaturonate  (cytosol)

11. D-Galacturonate aldose-ketose-isomerase (rxn15293_c0), EC 5.3.1.12
   galacturonate ⇌ D-Tagaturonate  (cytosol)
   Genes: NC_011144_1_2804985_2803546